neolinustatin bioactivation in an organism or community that the file does not name
Subsystem of filtered-Reactions.tbl (DriesClose/Validation-PaRMMoSaHN), a genome-scale metabolic model of an organism or community that the file does not name. It holds 15 reactions and 4 genes.

1. cellobiose glucohydrolase, EC 3.2.1.21
   H2O + CELB => 2 beta-D-Glucose  (cytosol)
   Genes: OCPOBL_15710 or OCPOBL_19785 or OCPOBL_20655 or OCPOBL_24175

2. cellobiose glucohydrolase, EC 3.2.1.21
   H2O + CELB => 2 D-Glucose  (cytosol)
   Genes: OCPOBL_15710 or OCPOBL_19785 or OCPOBL_20655 or OCPOBL_24175

3. beta-glucosidase (methyl-alpha-D-glucoside), EC 3.2.1.21
   H2O + alpha-Methyl-D-glucoside <=> D-Glucose + Methanol  (cytosol)
   Genes: OCPOBL_15710 or OCPOBL_19785 or OCPOBL_20655 or OCPOBL_24175

4. beta-glucosidase, EC 3.2.1.21
   H2O + beta-Methylglucoside <=> D-Glucose + Methanol  (cytosol)
   Genes: OCPOBL_15710 or OCPOBL_19785 or OCPOBL_20655 or OCPOBL_24175

5. beta-D-Glucosyl-2-coumarinate glucohydrolase, EC 3.2.1.21
   H2O + beta-D-Glucosyl-2-coumarinate => D-Glucose + 2-Coumarinate  (cytosol)
   Genes: OCPOBL_15710 or OCPOBL_19785 or OCPOBL_20655 or OCPOBL_24175

6. D-Glucoside glucohydrolase, EC 3.2.1.21
   H2O + D-Glucoside => D-Glucose + ROH  (cytosol)
   Genes: OCPOBL_15710 or OCPOBL_19785 or OCPOBL_20655 or OCPOBL_24175

7. Cyanoglycoside glucohydrolase, EC 3.2.1.21
   H2O + Cyanoglycoside => D-Glucose + Cyanohydrin  (cytosol)
   Genes: OCPOBL_15710 or OCPOBL_19785 or OCPOBL_20655 or OCPOBL_24175

8. cellobiose glucohydrolase, EC 3.2.1.21
   H2O + beta-Cellobiose => 2 beta-D-Glucose  (cytosol)
   Genes: OCPOBL_15710 or OCPOBL_19785 or OCPOBL_20655 or OCPOBL_24175

9. cellobiose glucohydrolase, EC 3.2.1.21
   H2O + alpha-Cellobiose => 2 ALPHA-D-GLUCOSE  (cytosol)
   Genes: OCPOBL_15710 or OCPOBL_19785 or OCPOBL_20655 or OCPOBL_24175

10. Cyanoglycoside glucohydrolase, EC 3.2.1.21
   H2O + Cyanoglycoside => beta-D-Glucose + Cyanohydrin  (cytosol)
   Genes: OCPOBL_15710 or OCPOBL_19785 or OCPOBL_20655 or OCPOBL_24175

11. Cyanoglycoside glucohydrolase, EC 3.2.1.21
   H2O + Cyanoglycoside => Cyanohydrin + ALPHA-D-GLUCOSE  (cytosol)
   Genes: OCPOBL_15710 or OCPOBL_19785 or OCPOBL_20655 or OCPOBL_24175

12. beta-D-Glucosyl-2-coumarinate glucohydrolase, EC 3.2.1.21
   H2O + beta-D-Glucosyl-2-coumarinate => beta-D-Glucose + 2-Coumarinate  (cytosol)
   Genes: OCPOBL_15710 or OCPOBL_19785 or OCPOBL_20655 or OCPOBL_24175

13. beta-D-Glucosyl-2-coumarinate glucohydrolase, EC 3.2.1.21
   H2O + beta-D-Glucosyl-2-coumarinate => 2-Coumarinate + ALPHA-D-GLUCOSE  (cytosol)
   Genes: OCPOBL_15710 or OCPOBL_19785 or OCPOBL_20655 or OCPOBL_24175

14. 1,4-beta-D-Glucan glucohydrolase, EC 3.2.1.21
   H2O + Cellulose => beta-D-Glucose  (cytosol)
   Genes: OCPOBL_15710 or OCPOBL_19785 or OCPOBL_20655 or OCPOBL_24175

15. Extracellular cellulose degradation, EC 3.2.1.21
   499 H2O + Cellulose-e0 => 500 D-Glucose  (extracellular space)
   Genes: OCPOBL_15710 or OCPOBL_19785 or OCPOBL_20655 or OCPOBL_24175